Balneolota (hariszaf/metabolic_toy_model): genome-scale metabolic model of an organism or community that the file does not name
File Balneolota.sbml in the GitHub repository hariszaf/metabolic_toy_model.
kbase_compartment_data_c0: {'pH': 7, 'potential': 0, 'compartmentIndex': '0'}
kbase_compartment_data_e0: {'pH': 7, 'potential': 0, 'compartmentIndex': '0'}

The model has 990 reactions, 1005 metabolites and 701 genes. Metabolites by compartment: cytosol 943, extracellular 62.
The model file names no subsystems; reactions are grouped by the subsystem or pathway that their identifiers have in BiGG, VMH, KEGG or MetaCyc, so a group may be only a fragment of its pathway.

Subsystems (reactions, genes):
- Reactions with no subsystem: 188, 182
- Transport: 70, 80
- Exchange and demand reactions: 65, 0
- Purine metabolism: 62, 43
- Pyrimidine metabolism: 59, 32
- Fatty acid biosynthesis: 32, 13
- Valine, leucine and isoleucine degradation: 21, 16
- Glycine, serine and threonine metabolism: 20, 29
- Glycolysis / Gluconeogenesis: 19, 25
- Phenylalanine, tyrosine and tryptophan biosynthesis: 19, 17
- Fatty acid elongation: 18, 7
- Pentose and glucuronate interconversions: 18, 14
- Pentose phosphate pathway: 18, 19
- Porphyrin and chlorophyll metabolism: 17, 13
- Arginine and proline metabolism: 16, 16
- Alanine, aspartate and glutamate metabolism: 16, 24
- Nicotinate and nicotinamide metabolism: 16, 18
- Cysteine and methionine metabolism: 14, 14
- Folate biosynthesis: 13, 13
- Fatty Acid Degradation: 12, 10
- Fructose and mannose metabolism: 11, 9
- Citrate cycle (TCA cycle): 11, 12
- Pantothenate and CoA biosynthesis: 11, 7
- Histidine metabolism: 11, 11
- Valine, leucine and isoleucine biosynthesis: 11, 9
- Lysine biosynthesis: 11, 8
- Amino sugar and nucleotide sugar metabolism: 11, 13
- Riboflavin metabolism: 9, 5
- Galactose metabolism: 9, 14
- Terpenoid backbone biosynthesis: 8, 7
- Thiamine metabolism: 8, 7
- One carbon pool by folate: 8, 8
- Vitamin B6 metabolism: 7, 7
- biotin biosynthesis I: 7, 5
- Peptidoglycan biosynthesis: 6, 4
- Streptomycin biosynthesis: 6, 18
- Nitrogen metabolism: 6, 5
- Lipopolysaccharide biosynthesis: 6, 4
- Pyruvate metabolism: 6, 7
- molybdenum cofactor biosynthesis: 6, 5
- Starch and sucrose metabolism: 5, 8
- Methane metabolism: 5, 7
- Phenylalanine metabolism: 5, 7
- Glycerophospholipid metabolism: 5, 4
- Ubiquinone and other terpenoid-quinone biosynthesis: 5, 6
- Glyoxylate and dicarboxylate metabolism: 4, 4
- Propanoate metabolism: 4, 5
- Glutathione metabolism: 4, 6
- superpathway of chorismate metabolism: 3, 4
- Carotenoid biosynthesis: 3, 1
- Carbon fixation in photosynthetic organisms: 3, 3
- D-Glutamine and D-glutamate metabolism: 3, 3
- Glycerolipid metabolism: 3, 5
- beta-Alanine metabolism: 3, 4
- glycerol-3-phosphate to cytochrome bo oxidase electron transfer: 2, 1
- Inositol phosphate metabolism: 2, 1
- Tyrosine metabolism: 2, 5
- Sulfur metabolism: 2, 6
- Tryptophan metabolism: 2, 1
- adenosylcobalamin biosynthesis II (aerobic): 2, 1
- D-Alanine metabolism: 2, 4
- aerobic respiration I (cytochrome c): 2, 5
- enterobacterial common antigen biosynthesis: 2, 2
- long-chain fatty acid activation: 2, 2
- Benzoate degradation: 1, 1
- (aminomethyl)phosphonate degradation: 1, 1
- D-arabinose degradation II: 1, 1
- poly(ribitol phosphate) wall teichoic acid biosynthesis I (B. subtilis): 1, 1
- Cyanoamino acid metabolism: 1, 2
- L-lysine biosynthesis I: 1, 1
- glycerol degradation I: 1, 1
- Ascorbate and aldarate metabolism: 1, 1
- Carbon fixation pathways in prokaryotes: 1, 1
- superoxide radicals degradation: 1, 2
- rubber biosynthesis: 1, 1
- heterolactic fermentation: 1, 1
- ATP biosynthesis: 1, 6
- Butanoate metabolism: 1, 2
- phenylmercury acetate degradation: 1, 2
- Caprolactam degradation: 1, 2
- Flavonoid biosynthesis: 1, 1
- Aminobenzoate degradation: 1, 3
- superpathway of histidine, purine, and pyrimidine biosynthesis: 1, 1
- 9-decynoate biosynthesis: 1, 1
- muropeptide degradation: 1, 1
- sedoheptulose bisphosphate bypass: 1, 3
- Sphingolipid metabolism: 1, 1
- superpathway of fucose and rhamnose degradation: 1, 1
- thiamine diphosphate biosynthesis I (E. coli): 1, 1
- base-degraded thiamine salvage: 1, 1
- thiazole biosynthesis II (aerobic bacteria): 1, 1
- pyruvate fermentation to acetate and lactate I: 1, 4
- methylerythritol phosphate pathway I: 1, 1
- lipoate biosynthesis and incorporation III (Bacillus): 1, 1
- glycogen degradation I: 1, 1
- Lysine degradation: 1, 0
- L-lysine degradation VII: 1, 0

Biomass reaction GramNegativeBiomass: 0.00280458 CoA + 0.00280458 ACP + 0.00280458 NAD + 0.00280458 NADP + 0.00280458 K+ + 0.00280458 Mg + 0.00280458 fe3 + 0.00280458 Ca2+ + 0.00280458 Cl- + 0.00280458 Co2+ + 0.00280458 Cu2+ + 0.00280458 FAD + 0.00280458 Fe2+ + 0.00280458 Mn2+ + 0.00280458 Sulfate + 0.00280458 Zn2+ + 0.00280458 Pyridoxal phosphate + 0.00280458 Riboflavin + 0.00280458 S-Adenosyl-L-methionine + 0.00280458 10-Formyltetrahydrofolate + 0.00280458 Tetrahydrofolate + 0.00280458 5-Methyltetrahydrofolate + 0.00280458 GSH + 0.00280458 Heme + 0.00280458 Siroheme + 0.00280458 Spermidine + 0.00280458 Putrescine + 0.00280458 TPP + 0.00280458 Ubiquinone-8 + 0.00280458 2-Demethylmenaquinone 8 + 0.00280458 Menaquinone 8 + 0.00280458 Calomide + 0.00280458 BIOT + 0.00280458 UDP-N-acetylglucosamine + 0.00280458 FMN + 0.0311018 Stearoylcardiolipin (B. subtilis) + 0.0311018 Phosphatidylglycerol dioctadecanoyl + 0.0311018 phosphatidylethanolamine dioctadecanoyl + 0.0250024 core oligosaccharide lipid A + 0.0250024 Bactoprenyl diphosphate + 0.0250024 Peptidoglycan polymer (n subunits) + 0.218776 L-Glutamate + 35.5467 H2O + 0.509142 Glycine + 0.427324 L-Alanine + 0.285031 L-Lysine + 0.200544 L-Aspartate + 0.246345 L-Arginine + 0.218776 L-Glutamine + 0.1792 L-Serine + 0.127619 L-Methionine + 0.0471346 L-Tryptophan + 0.154299 L-Phenylalanine + 0.120504 L-Tyrosine + 0.0760378 L-Cysteine + 0.374853 L-Leucine + 0.0791505 L-Histidine + 0.184092 L-Proline + 0.200544 L-Asparagine + 0.351731 L-Valine + 0.210772 L-Threonine + 0.241453 L-Isoleucine + 0.0160158 dATP + 0.0160158 dGTP + 0.0160158 dCTP + 0.0160158 TTP + 40.1101 ATP + 0.135368 GTP + 0.0840795 CTP + 0.0908058 UTP + Protein biosynthesis + DNA replication + RNA transcription => 0.00280458 apo-ACP + 39.9972 Phosphate + 0.00280458 Dimethylbenzimidazole + 0.00280458 Cobinamide + 0.0250024 Peptidoglycan polymer (n-1 subunits) + 0.48446 PPi + 40 ADP + 40 H+ + Biomass